Central Metabolism in an organism or community that the file does not name
Subsystem of SRR9275472.asm1 (Gibbons-Lab/2021_microbiome_course_data), a genome-scale metabolic model of an organism or community that the file does not name. It holds 3 reactions and 3 genes.
The model file names no subsystems; reactions are grouped by the subsystem or pathway that their identifiers have in BiGG, VMH, KEGG or MetaCyc, so a group may be only a fragment of its pathway.

reaction | equation | compartment | EC | gene rule | PMID
13PPDH: 1,3-propanediol dehydrogenase | 3-Hydroxypropanal + H+ + NADH <-> 1,3-Propanediol + NAD+ | cytosol | 1.1.1.202 | k141_37_98 | -
FRD2rpp: Fumarate reductase / succinate dehydrogenase (irreversible) (periplasmic, membrane potential dissipating) | 2 H+ [periplasm] + Menaquinone 8 [cytosol] + Succinate [cytosol] -> Fumarate [cytosol] + 2 H+ [cytosol] + Menaquinol 8 [cytosol] | several | - | k141_74_27 | -
PPDK: Pyruvate,phosphate dikinase. | ATP + Phosphate + Pyruvate -> AMP + H+ + Phosphoenolpyruvate + Diphosphate | cytosol | 2.7.9.1 | k141_58_119 | -

Genes: k141_37_98, k141_74_27, k141_58_119